One subsystem of SRR9205705.asm1 (Gibbons-Lab/2021_microbiome_course_data), a genome-scale metabolic model of an organism or community that the file does not name: 3 reactions and 1 gene.
The model file names no subsystems; reactions are grouped by the subsystem or pathway that their identifiers have in BiGG, VMH, KEGG or MetaCyc, so a group may be only a fragment of its pathway.

- L-Aspartate + NAD+ -> 2 H+ + Iminoaspartate + NADH in the cytosol. L-aspartate oxidase (EC 1.4.1.21), encoded by k141_62_295. Rhea 42440, 42441; KEGG R07410; MetaNetX MNXR96089.
- L-Aspartate + NADP+ -> 2 H+ + Iminoaspartate + NADPH in the cytosol. L-aspartate oxidase (EC 1.4.1.21), encoded by k141_62_295. Rhea 42444, 42445; KEGG R07407; MetaNetX MNXR96090.
- H+ + Nicotinate + 5-Phospho-alpha-D-ribose 1-diphosphate <-> Nicotinate D-ribonucleotide + Diphosphate in the cytosol. NAPRTase (rev) (EC 2.4.2.11), no gene assigned. Rhea 13393, 13394; MetaNetX MNXR101910.

Subsystem: Nicotinate and nicotinamide metabolism